Pathway: Secondary bile acid biosynthesis - Sphingobium sp. JS3065
KEGG pathway spjs00121
Organism: Sphingobium sp. JS3065 (Prokaryotes > Bacteria > Alphaproteobacteria > Sphingobium)
Genes are placed on KEGG's reference pathway by orthology. The organism may not use every step.
Only part of this genome's gene assignments is listed here.
Class: Metabolism > Lipid metabolism

## Genes
* NUH86_21915: AMP-binding protein [K15868; EC 6.2.1.7]
